Path2Models BMID000000141082: Glyoxylate and dicarboxylate metabolism
Organism: Melissococcus plutonius (strain ATCC 35311 / CIP 104052 / LMG 20360 / NCIMB 702443)
14 reactions and 15 genes.
The model assigns no subsystems; reactions are grouped by the KEGG pathway of their KEGG reaction, so a group may be only a fragment of its pathway. Arrows are two-way because the pipeline did not curate directions.

1. L-Glutamate:ammonia ligase (ADP-forming), EC 6.3.1.2
   H(+) + L-glutamine zwitterion + ADP + phosphate ⇌ NH4(+) + ATP + L-glutamate  (intracellular)
   Genes: MPTP_0832 or MetaCyc_GH20_832_MONOMER
   KEGG R00253

2. glycine synthase, EC 1.4.4.2, 1.8.1.4, 2.1.2.10
   glycine + (6S)-5,6,7,8-tetrahydrofolate + NAD(+) ⇌ NADH(2-) + CO(2) + NH4(+) + (6R)-5,10-methylenetetrahydrofolate  (intracellular)
   Genes: MetaCyc_GH20_948_MONOMER
   KEGG R01221

3. Formate:NAD+ oxidoreductase, EC 1.2.1.2
   formate + NAD(+) ⇌ NADH(2-) + CO(2)  (intracellular)
   KEGG R00519

4. 1,2-Ethanediol:NAD+ oxidoreductase, EC 1.1.1.77
   H(+) + NADH(2-) + glycolaldehyde ⇌ ethylene glycol + NAD(+)  (intracellular)
   Genes: MPTP_0452 or MetaCyc_GH20_452_MONOMER
   KEGG R01781

5. (R)-Glycerate:NAD+ oxidoreductase, EC 1.1.1.-, 1.1.1.60
   H(+) + NADH(2-) + 2-hydroxy-3-oxopropanoate ⇌ D-glycerate + NAD(+)  (intracellular)
   KEGG R01745

6. ATP:(R)-glycerate 3-phosphotransferase, EC 2.7.1.31
   H(+) + 3-phospho-D-glycerate + ADP ⇌ D-glycerate + ATP  (intracellular)
   Genes: MPTP_0079 or MetaCyc_GH20_79_MONOMER or MetaCyc_GH20_80_MONOMER
   KEGG R01514

7. (R)-Glycerate:NADP+ oxidoreductase, EC 1.1.1.60
   H(+) + 2-hydroxy-3-oxopropanoate + NADPH ⇌ D-glycerate + NADP(+)  (intracellular)
   Genes: MetaCyc_GH20_566_MONOMER
   KEGG R01747

8. (S)-malate:NAD+ oxidoreductase, EC 1.1.1.299, 1.1.1.37, 1.1.1.38
   H(+) + NADH(2-) + oxaloacetate ⇌ NAD(+) + (S)-malate  (intracellular)
   Genes: MetaCyc_GH20_263_MONOMER
   KEGG R00342

9. 5,10-Methylenetetrahydrofolate:glycine hydroxymethyltransferase, EC 2.1.2.1
   (6R)-5,10-methylenetetrahydrofolate + H2O + glycine ⇌ L-serine + (6S)-5,6,7,8-tetrahydrofolate  (intracellular)
   Genes: MPTP_1543 or MetaCyc_GH20_1543_MONOMER
   KEGG R00945

10. L-Serine:glyoxylate aminotransferase, EC 2.6.1.45
   L-serine + glyoxylate ⇌ glycine + 3-hydroxypyruvate  (intracellular)
   Genes: MPTP_1543
   KEGG R00588

11. 10-Formyltetrahydrofolate amidohydrolase, EC 3.5.1.10
   H2O + 10-formyltetrahydrofolate(2-) ⇌ H(+) + formate + (6S)-5,6,7,8-tetrahydrofolate  (intracellular)
   KEGG R00944

12. acetyl-CoA:oxaloacetate C-acetyltransferase (thioester-hydrolysing), EC 2.3.3.1, 2.3.3.3, 4.1.3.7
   H2O + acetyl-CoA(4-) + oxaloacetate ⇌ H(+) + CoA + citrate  (intracellular)
   Genes: MPTP_1973 or MPTP_1974 or MPTP_1975
   KEGG R00351

13. citrate hydro-lyase (cis-aconitate-forming), EC 4.2.1.3, 4.2.1.4
   H2O + cis-aconitate(3-) ⇌ citrate  (intracellular)
   KEGG R01325

14. hydrogen-peroxide:hydrogen-peroxide oxidoreductase, EC 1.11.1.21, 1.11.1.6
   2 H2O + dioxygen ⇌ 2 hydrogen peroxide  (intracellular)
   KEGG R00009

Genes: MPTP_0832, MetaCyc_GH20_832_MONOMER, MPTP_0079, MetaCyc_GH20_79_MONOMER, MetaCyc_GH20_80_MONOMER, MPTP_1543, MetaCyc_GH20_1543_MONOMER, MPTP_0452, MetaCyc_GH20_452_MONOMER, MPTP_1973, MPTP_1974, MPTP_1975, MetaCyc_GH20_948_MONOMER, MetaCyc_GH20_263_MONOMER, MetaCyc_GH20_566_MONOMER